Amino sugar and nucleotide sugar metabolism - Psychrobacter sp. KH172YL61
KEGG pathway pky00520
Organism: Psychrobacter sp. KH172YL61 (Prokaryotes > Bacteria > other Gammaproteobacteria > Psychrobacter)
Genes are placed on KEGG's reference pathway by orthology. The organism may not use every step.
Class: Metabolism > Glycan biosynthesis and metabolism

## UDP-MurNAc biosynthesis, anhMurNAc => UDP-MurNAc (module M00996, complete in this genome)
Step 1: 1,6-Anhydro-N-acetyl-beta-muramate => N-Acetylmuramic acid 6-phosphate. ATP + 1,6-Anhydro-N-acetyl-beta-muramate + H2O <=> ADP + N-Acetylmuramic acid 6-phosphate (R12755, EC 2.7.1.170). Catalysed by anhydro-N-acetylmuramic acid kinase: anmK (PKHYL_37200).
Step 2: N-Acetylmuramic acid 6-phosphate => N-Acetylmuramate. N-Acetylmuramic acid 6-phosphate + H2O <=> N-Acetylmuramate + Orthophosphate (R11785, EC 3.1.3.105). Catalysed by N-acetyl-D-muramate 6-phosphate phosphatase: gph2 (PKHYL_01990).
Step 3: N-Acetylmuramate => N-Acetylmuramic acid alpha-1-phosphate. N-Acetylmuramate + ATP <=> N-Acetylmuramic acid alpha-1-phosphate + ADP (R11024, EC 2.7.1.221). Catalysed by N-acetylmuramate 1-kinase: PKHYL_28400.
Step 4: N-Acetylmuramic acid alpha-1-phosphate => UDP-N-acetylmuramate. N-Acetylmuramic acid alpha-1-phosphate + UTP <=> UDP-N-acetylmuramate + Diphosphate (R11025, EC 2.7.7.99). Catalysed by N-acetyl-alpha-D-muramate 1-phosphate uridylyltransferase: PKHYL_28380.

## UDP-GlcA/GalA biosynthesis, UDP-Glc => UDP-GlcA => UDP-GalA (module M00999, complete in this genome)
Step 1: UDP-glucose => UDP-glucuronate. UDP-glucose + H2O + 2 NAD+ <=> UDP-glucuronate + 2 NADH + 2 H+ (R00286, EC 1.1.1.22). Catalysed by UDPglucose 6-dehydrogenase: PKHYL_01860, PKHYL_22580.
Step 2: UDP-glucuronate <=> UDP-D-galacturonate (R01385, EC 5.1.3.6). Catalysed by UDP-glucuronate 4-epimerase: uge (PKHYL_22600).

## UDP-MurNAc biosynthesis, Fru-6P => UDP-MurNAc (module M00995, partly present)
Step 1: D-Fructose 6-phosphate => D-Glucosamine 6-phosphate. Reaction R00768. No gene is listed for this step.
Step 2: D-Glucosamine 6-phosphate <=> alpha-D-Glucosamine 1-phosphate. alpha-D-Glucosamine 1-phosphate <=> D-Glucosamine 6-phosphate (R02060, EC 5.4.2.10). Catalysed by phosphoglucosamine mutase: PKHYL_16950.
Step 3: alpha-D-Glucosamine 1-phosphate => N-Acetyl-alpha-D-glucosamine 1-phosphate. Acetyl-CoA + alpha-D-Glucosamine 1-phosphate <=> CoA + N-Acetyl-alpha-D-glucosamine 1-phosphate (R05332, EC 2.3.1.157). Catalysed by bifunctional UDP-N-acetylglucosamine pyrophosphorylase / glucosamine-1-phosphate N-acetyltransferase: glmU (PKHYL_39540).
Step 4: N-Acetyl-alpha-D-glucosamine 1-phosphate => UDP-N-acetyl-alpha-D-glucosamine. UTP + N-Acetyl-alpha-D-glucosamine 1-phosphate <=> Diphosphate + UDP-N-acetyl-alpha-D-glucosamine (R00416, EC 2.7.7.23). Catalysed by bifunctional UDP-N-acetylglucosamine pyrophosphorylase / glucosamine-1-phosphate N-acetyltransferase: glmU.
Step 5: UDP-N-acetyl-alpha-D-glucosamine => UDP-N-acetyl-3-(1-carboxyvinyl)-D-glucosamine. Phosphoenolpyruvate + UDP-N-acetyl-alpha-D-glucosamine <=> UDP-N-acetyl-3-(1-carboxyvinyl)-D-glucosamine + Orthophosphate (R00660, EC 2.5.1.7). Catalysed by UDP-N-acetylglucosamine 1-carboxyvinyltransferase: murA (PKHYL_36080).
Step 6: UDP-N-acetyl-3-(1-carboxyvinyl)-D-glucosamine => UDP-N-acetylmuramate. Reaction R03191 or R03192. No gene is listed for this step.

## UDP-Glc biosynthesis, Glc => UDP-Glc (module M00549, partly present)
Step 1: alpha-D-Glucose => alpha-D-Glucose 6-phosphate. Reaction R01786 or R02189. No gene is listed for this step.
Step 2: alpha-D-Glucose 6-phosphate <=> D-Glucose 1-phosphate. D-Glucose 1-phosphate <=> alpha-D-Glucose 6-phosphate (R00959, EC 5.4.2.2). Catalysed by phosphomannomutase / phosphoglucomutase: algC (PKHYL_31150).
Step 3: D-Glucose 1-phosphate <=> UDP-glucose. UTP + D-Glucose 1-phosphate <=> Diphosphate + UDP-glucose (R00289, EC 2.7.7.9). Catalysed by UTP--glucose-1-phosphate uridylyltransferase: galU (PKHYL_01840).

## Further reactions
- D-Mannose 6-phosphate <=> D-Mannose 1-phosphate (R01818, EC 5.4.2.8). Catalysed by phosphomannomutase: manB (PKHYL_01870); phosphomannomutase / phosphoglucomutase: algC.
- UDP-N-acetyl-alpha-D-glucosamine <=> UDP-N-acetyl-D-galactosamine (R00418, EC 5.1.3.7). Catalysed by UDP-N-acetylglucosamine/UDP-N-acetyl-alpha-D-glucosaminouronate 4-epimerase: wbpP (PKHYL_30530).
- N-Acetyl-D-glucosamine => N-Acetyl-alpha-D-glucosamine 1-phosphate. N-Acetyl-D-glucosamine + ATP <=> N-Acetyl-alpha-D-glucosamine 1-phosphate + ADP (R08968, EC 2.7.1.162, 2.7.1.-). Catalysed by N-acetylmuramate 1-kinase: PKHYL_28400.
- Chitobiose => N-Acetyl-D-glucosamine. Chitobiose + H2O <=> 2 N-Acetyl-D-glucosamine (R00022, EC 3.2.1.52). Catalysed by beta-N-acetylhexosaminidase: nagZ (PKHYL_04930).
- alpha-D-Glucose 6-phosphate <=> beta-D-Fructose 6-phosphate (R02740, EC 5.3.1.9). Catalysed by glucose-6-phosphate isomerase: pgi (PKHYL_01850).
- alpha-D-Glucose 6-phosphate <=> D-Fructose 6-phosphate (R13199, EC 5.3.1.9). Catalysed by glucose-6-phosphate isomerase: pgi.

## Modules complete in this genome
- UDP-GlcA/GalA biosynthesis, UDP-Glc => UDP-GlcA => UDP-GalA (M00999)
- UDP-MurNAc biosynthesis, anhMurNAc => UDP-MurNAc (M00996)
